Results_151006_Anaerobic_0.25_iMM904_NADcorrected_1127_FTHFLm (tlawrence3/Tasmanian-Devil): Folate Metabolism
Organism: Saccharomyces cerevisiae S288C
13 reactions and 12 genes.
The model file names no subsystems; reactions are grouped by the subsystem or pathway that their identifiers have in BiGG, VMH, KEGG or MetaCyc, so a group may be only a fragment of its pathway.

1. Alkaline phosphatase  Dihydroneopterin (R_AKP1), EC 3.1.3.1
   2 Amino 4 hydroxy 6 erythro 1 2 3 trihydroxypropyl dihydropteridine triphosphate + 3 H2O -> Dihydroneopterin + 2 H + 3 Phosphate  (cytosol)
   Genes: PHO8 [YDR481C]

2. Dihydroneopterin aldolase (R_DHNPAm)
   Dihydroneopterin -> 2 Amino 4 hydroxy 6 hydroxymethyl 7 8 dihydropteridine + Glycolaldehyde + H  (mitochondrion)
   Genes: FOL1 [YNL256W]

3. Dihydropteroate synthase  mitochondrial (R_DHPSm)
   2 Amino 4 hydroxy 6 hydroxymethyl 7 8 dihydropteridine + 4_Aminobenzoate -> Dihydropteroate + H2O  (mitochondrion)
   Genes: FOL1 [YNL256W]

4. Formate-tetrahydrofolate ligase (R_FTHFLi), EC 6.3.4.3
   ATP + Formate + 5 6 7 8 Tetrahydrofolate -> 10_Formyltetrahydrofolate + ADP + Phosphate  (cytosol)
   Genes: ADE3 [YGR204W]

5. Methenyltetrahydrofolate cyclohydrolase (R_MTHFC), EC 1.5.1.15, 3.5.4.9
   H2O + 5 10 Methenyltetrahydrofolate <-> 10_Formyltetrahydrofolate + H  (cytosol)
   Genes: ADE3 [YGR204W]

6. Formate tetrahydrofolate ligase  mitochondrial irreversible (R_FTHFLmi), EC 6.3.4.3
   ATP + Formate + 5 6 7 8 Tetrahydrofolate <-> 10_Formyltetrahydrofolate + ADP + Phosphate  (mitochondrion)
   Genes: MIS1 [YBR084W]

7. Methenyltetrahydrifikate cyclohydrolase  mitochondrial (R_MTHFCm), EC 1.5.1.15, 3.5.4.9
   H2O + 5 10 Methenyltetrahydrofolate <-> 10_Formyltetrahydrofolate + H  (mitochondrion)
   Genes: MIS1 [YBR084W]

8. Methylenetetrahydrofolate dehydrogenase (NADP) (R_MTHFD), EC 1.5.1.5
   5 10 Methylenetetrahydrofolate + NADP+ -> 5 10 Methenyltetrahydrofolate + Nicotinamide adenine dinucleotide phosphate reduced  (cytosol)
   Genes: ADE3 [YGR204W]

9. Methylenetetrahydrofolate dehydrogenase  NAD (R_MTHFD2i), EC 1.5.1.15
   5 10 Methylenetetrahydrofolate + NAD+ -> 5 10 Methenyltetrahydrofolate + Nicotinamide adenine dinucleotide reduced  (cytosol)
   Genes: MTD1 [YKR080W]

10. Methylenetetrahydrofolate dehydrogenase  NADP   mitochondrial (R_MTHFDm), EC 1.5.1.5
   5 10 Methylenetetrahydrofolate + NADP+ <-> 5 10 Methenyltetrahydrofolate + Nicotinamide adenine dinucleotide phosphate reduced  (mitochondrion)
   Genes: MIS1 [YBR084W]

11. Tetrahydrofolate aminomethyltransferase  mitochondrial (R_THFATm), EC 2.1.2.10
   H2O + 5 10 Methenyltetrahydrofolate -> 5_Formyltetrahydrofolate + H  (mitochondrion)
   Genes: GCV1 [YDR019C] and GCV2 [YMR189W] and GCV3 [YAL044C] and (PDB1 [YBR221C] and PDA1 [YER178W])

12. 5 formethyltetrahydrofolate cyclo ligase  mitochondrial (R_FTHFCLm), EC 6.3.3.2
   5_Formyltetrahydrofolate + ATP -> ADP + 5 10 Methenyltetrahydrofolate + Phosphate  (mitochondrion)

13. 5 10 methylenetetrahydrofolatereductase  NADPH (R_MTHFR3), EC 1.5.1.20
   2 H + 5 10 Methylenetetrahydrofolate + Nicotinamide adenine dinucleotide phosphate reduced -> 5_Methyltetrahydrofolate + NADP+  (cytosol)
   Genes: MET12 [YPL023C] or MET13 [YGL125W]